L-arginine degradation II (AST pathway) in an organism or community that the file does not name
Subsystem of GCA_001729785.1 (dienerlab/2026_strain_course), a genome-scale metabolic model of an organism or community that the file does not name. It holds 5 reactions and 8 genes.

1. succinyl-CoA:L-arginine N2-succinyltransferase (rxn00601_c0), EC 2.3.1.109
   Succinyl-CoA + L-Arginine -> H+ + CoA + N2-Succinyl-L-arginine  (cytosol)
   Genes: CP017183_1_1753

2. N2-succinyl-L-arginine iminohydrolase (decarboxylating) (rxn02927_c0), EC 3.5.3.23
   2 H2O + 2 H+ + N2-Succinyl-L-arginine -> CO2 + 2 NH3 + N2-Succinyl-L-ornithine  (cytosol)
   Genes: CP017183_1_1755

3. N2-succinyl-L-ornithine:2-oxoglutarate 5-aminotransferase (rxn02944_c0), EC 2.6.1.81
   2-Oxoglutarate + N2-Succinyl-L-ornithine <-> L-Glutamate + N-Succinyl-L-glutamate 5-semialdehyde  (cytosol)
   Genes: CP017183_1_1752 or CP017183_1_3708 or CP017183_1_3963 or CP017183_1_4037

4. N-succinyl-L-glutamate amidohydrolase (rxn00291_c0), EC 3.5.1.96
   H2O + N-Succinyl-L-glutamate <-> L-Glutamate + Succinate  (cytosol)
   Genes: CP017183_1_1756

5. N-succinyl-L-glutamate 5-semialdehyde:NAD+ oxidoreductase (rxn03422_c0), EC 1.2.1.71
   H2O + NAD + N-Succinyl-L-glutamate 5-semialdehyde <-> 2 H+ + NADH + N-Succinyl-L-glutamate  (cytosol)
   Genes: CP017183_1_1754